2014_07_24_model (marichards/methanococcus): Streptomycin biosynthesis
Organism: an organism or community that the file does not name
4 reactions and 2 genes.
The model file names no subsystems; reactions are grouped by the subsystem or pathway that their identifiers have in BiGG, VMH, KEGG or MetaCyc, so a group may be only a fragment of its pathway.

1. dTTP:alpha-D-glucose-1-phosphate thymidylyltransferase (rxn01675_c0), EC 2.7.7.24
   TTP + Glucose-1-phosphate => PPi + dTDPglucose  (cytosol)
   Genes: mmp1076

2. dTDPglucose 4,6-hydro-lyase (rxn01997_c0), EC 4.2.1.46
   dTDPglucose => H2O + dTDP-4-oxo-6-deoxy-D-glucose  (cytosol)
   Genes: mmp1090

3. dTDP-4-dehydro-6-deoxy-D-glucose 3,5-epimerase (rxn02000_c0), EC 5.1.3.13
   dTDP-4-oxo-6-deoxy-D-glucose => dTDP-4-oxo-L-rhamnose  (cytosol)

4. dTDP-6-deoxy-L-mannose:NADP+ 4-oxidoreductase (rxn02003_c0), EC 1.1.1.133
   H + NADPH + dTDP-4-oxo-L-rhamnose => NADP + dTDP-rhamnose  (cytosol)